Path2Models BMID000000140417: Isoquinoline alkaloid biosynthesis
Organism: Oceanithermus profundus (strain DSM 14977 / NBRC 100410 / VKM B-2274 / 506)
2 reactions and 4 genes.
The model assigns no subsystems; reactions are grouped by the KEGG pathway of their KEGG reaction, so a group may be only a fragment of its pathway. Arrows are two-way because the pipeline did not curate directions.

1. L-tyrosine:2-oxoglutarate aminotransferase, EC 2.6.1.1, 2.6.1.5, 2.6.1.57, 2.6.1.9
   2-oxoglutarate + L-tyrosine zwitterion ⇌ 3-(4-hydroxyphenyl)pyruvate + L-glutamate  (intracellular)
   Genes: Ocepr_2121 or Ocepr_0401 or Ocepr_0578 or MetaCyc_GH5I_1509_MONOMER

2. L-Tyrosine:oxygen oxidoreductase (deaminating), EC 1.4.3.2
   H(+) + H2O + dioxygen + L-tyrosine zwitterion ⇌ H(+) + NH4(+) + 3-(4-hydroxyphenyl)pyruvate + hydrogen peroxide  (intracellular)
   Genes: Ocepr_0401 or Ocepr_0578 or Ocepr_2121

Genes: Ocepr_2121, Ocepr_0401, Ocepr_0578, MetaCyc_GH5I_1509_MONOMER